One subsystem of Path2Models BMID000000141473, a genome-scale metabolic model of Shigella dysenteriae serotype 1 (strain Sd197): 3 reactions and 2 genes.
The model assigns no subsystems; reactions are grouped by the KEGG pathway of their KEGG reaction, so a group may be only a fragment of its pathway. Arrows are two-way because the pipeline did not curate directions.

1. retinol:NAD+ oxidoreductase, EC 1.1.1.1, 1.1.1.105
   H(+) + NADH(2-) + retinal ⇌ all-trans-retinol + NAD(+)  (intracellular)
   Genes: SDY_1608
   KEGG R02124

2. retinol: NADP+ oxidoreductase, EC 1.1.1.-, 1.1.1.105, 1.1.1.300
   H(+) + retinal + NADPH ⇌ all-trans-retinol + NADP(+)  (intracellular)
   Genes: SDY_1608
   KEGG R08379

3. retinyl-palmitate palmitohydrolase, EC 3.1.1.-, 3.1.1.1, 3.1.1.13, 3.1.1.21, 3.1.1.3, 3.1.1.64
   H2O + all-trans-retinyl palmitate ⇌ H(+) + palmitate + all-trans-retinol  (intracellular)
   Genes: MetaCyc_GJEW_3660_MONOMER
   KEGG R02368

Genes: SDY_1608, MetaCyc_GJEW_3660_MONOMER

Subsystem: Retinol metabolism